Lactobacillus salivarius strain AH43348 (Tjmoutinho/Lactobacillus): genome-scale metabolic model of Ligilactobacillus salivarius
File 1624.68.xml in the GitHub repository Tjmoutinho/Lactobacillus.

The model has 1007 reactions, 1087 metabolites and 497 genes. Metabolites by compartment: cytosol 1003, extracellular 84.
The model file names no subsystems; reactions are grouped by the subsystem or pathway that their identifiers have in BiGG, VMH, KEGG or MetaCyc, so a group may be only a fragment of its pathway.

Subsystems (reactions, genes):
- Reactions with no subsystem: 274, 207
- Transport: 89, 61
- Exchange and demand reactions: 85, 0
- Purine metabolism: 44, 34
- Pyrimidine metabolism: 39, 34
- Glycolysis / Gluconeogenesis: 22, 30
- Fatty acid biosynthesis: 18, 5
- Glycine, serine and threonine metabolism: 17, 23
- Amino sugar and nucleotide sugar metabolism: 16, 18
- Porphyrin and chlorophyll metabolism: 16, 2
- Pentose phosphate pathway: 15, 22
- Arginine and proline metabolism: 13, 11
- Alanine, aspartate and glutamate metabolism: 12, 14
- Galactose metabolism: 12, 14
- Ubiquinone and other terpenoid-quinone biosynthesis: 12, 6
- Pantothenate and CoA biosynthesis: 11, 6
- Pentose and glucuronate interconversions: 10, 14
- Glycerophospholipid metabolism: 10, 10
- Fructose and mannose metabolism: 10, 12
- One carbon pool by folate: 10, 6
- Cysteine and methionine metabolism: 9, 10
- Propanoate metabolism: 8, 10
- Primary bile acid biosynthesis: 8, 4
- Pyruvate metabolism: 8, 12
- Terpenoid backbone biosynthesis: 8, 8
- Nicotinate and nicotinamide metabolism: 8, 7
- Peptidoglycan biosynthesis: 7, 4
- Streptomycin biosynthesis: 7, 8
- Fatty acid elongation: 7, 1
- Lysine biosynthesis: 7, 4
- Vitamin B6 metabolism: 7, 6
- Folate biosynthesis: 7, 3
- Naphthalene degradation: 7, 4
- Starch and sucrose metabolism: 6, 7
- Anthocyanin biosynthesis: 6, 1
- Valine, leucine and isoleucine degradation: 6, 2
- Thiamine metabolism: 6, 5
- Geraniol degradation: 5, 3
- Glyoxylate and dicarboxylate metabolism: 5, 5
- Glutathione metabolism: 4, 4
- Phenylalanine metabolism: 4, 4
- Atrazine degradation: 4, 4
- Steroid biosynthesis: 4, 1
- Retinol metabolism: 4, 4
- Histidine metabolism: 4, 5
- Methane metabolism: 3, 5
- alpha-Linolenic acid metabolism: 3, 1
- Glycerolipid metabolism: 3, 5
- Taurine and hypotaurine metabolism: 3, 5
- Fatty Acid Degradation: 3, 4
- Carbon fixation in photosynthetic organisms: 3, 4
- D-Alanine metabolism: 3, 3
- Phenylalanine, tyrosine and tryptophan biosynthesis: 3, 3
- superpathway of chorismate metabolism: 3, 1
- Drug metabolism - cytochrome P450: 3, 3
- Tryptophan metabolism: 3, 2
- D-Glutamine and D-glutamate metabolism: 3, 3
- Sphingolipid metabolism: 2, 1
- Benzoate degradation: 2, 3
- Limonene and pinene degradation: 2, 1
- glycerol-3-phosphate to cytochrome bo oxidase electron transfer: 2, 1
- beta-Alanine metabolism: 2, 2
- Ascorbate and aldarate metabolism: 2, 2
- Inositol phosphate metabolism: 2, 1
- Riboflavin metabolism: 2, 1
- Aminobenzoate degradation: 2, 2
- Ether lipid metabolism: 2, 1
- Polycyclic aromatic hydrocarbon degradation: 2, 1
- Lysine degradation: 2, 1
- Chloroalkane and chloroalkene degradation: 2, 3
- Lipopolysaccharide biosynthesis: 2, 2
- Carotenoid biosynthesis: 2, 4
- Glycosphingolipid biosynthesis - ganglio series: 2, 2
- Drug metabolism - other enzymes: 2, 2
- Tyrosine metabolism: 2, 5
- S-adenosyl-L-methionine cycle I: 1, 1
- (aminomethyl)phosphonate degradation: 1, 1
- Phosphonate and phosphinate metabolism: 1, 1
- 2-deoxy-D-glucose 6-phosphate degradation: 1, 1
- pyruvate fermentation to opines: 1, 1
- L-proline biosynthesis II (from arginine): 1, 2
- poly(ribitol phosphate) wall teichoic acid biosynthesis I (B. subtilis): 1, 1
- fructan biosynthesis: 1, 1
- glycerol degradation I: 1, 3
- citrate lyase activation: 1, 1
- Butirosin and neomycin biosynthesis: 1, 1
- Clavulanic acid biosynthesis: 1, 2
- acetyl-CoA fermentation to butanoate II: 1, 1
- Synthesis and degradation of ketone bodies: 1, 1
- Lipoic acid metabolism: 1, 1
- succinoglycan biosynthesis: 1, 1
- Flavone and flavonol biosynthesis: 1, 1
- Butanoate metabolism: 1, 5
- rubber biosynthesis: 1, 1
- Nitrogen metabolism: 1, 1
- sophoraflavanone G biosynthesis: 1, 1
- glycerol degradation V: 1, 3
- heterolactic fermentation: 1, 1
- ATP biosynthesis: 1, 5
- Citrate cycle (TCA cycle): 1, 1
- superpathway of methylglyoxal degradation: 1, 2
- aerobic respiration I (cytochrome c): 1, 3
- lactose degradation II: 1, 1
- Toluene degradation: 1, 1
- Cyanoamino acid metabolism: 1, 1
- Metabolism of xenobiotics by cytochrome P450: 1, 3
- L-methionine salvage from L-homocysteine: 1, 1
- L-lysine biosynthesis V: 1, 1
- Styrene degradation: 1, 1
- C5-Branched dibasic acid metabolism: 1, 1
- sedoheptulose bisphosphate bypass: 1, 3
- Polyketide sugar unit biosynthesis: 1, 1
- pentose phosphate pathway (oxidative branch) I: 1, 1
- 2'-deoxymugineic acid phytosiderophore biosynthesis: 1, 1
- superpathway of pentose and pentitol degradation: 1, 1
- enterobacterial common antigen biosynthesis: 1, 0
- superpathway of ergosterol biosynthesis I: 1, 0
- L-isoleucine degradation I: 1, 0
- L-leucine degradation I: 1, 0

Biomass reaction GramPositiveBiomass auto biomass: 41.2914 ATP + 0.00793966 NAD + 0.00793966 NADP + 0.00793966 CoA + 0.00793966 FAD + 0.00793966 Pyridoxal phosphate + 0.00793966 S-Adenosyl-L-methionine + 0.261005 L-Glutamate + 0.00793966 Heme + 0.00793966 Mn2+ + 0.409331 Glycine + 0.00793966 Zn2+ + 0.267561 L-Alanine + 0.0424026 GTP + 0.323695 L-Lysine + 0.148326 L-Aspartate + 0.00793966 GSH + 0.00793966 Sulfate + 0.193398 L-Arginine + 0.0261242 CTP + 0.261005 L-Glutamine + 0.216753 L-Serine + 0.00793966 TPP + 0.00793966 Cu2+ + 0.113498 L-Methionine + 0.0282247 UTP + 0.00793966 Ca2+ + 0.0544956 L-Tryptophan + 0.176189 L-Phenylalanine + 41.257 H+ + 0.11104 L-Tyrosine + 0.056954 L-Cysteine + 0.00793966 Tetrahydrofolate + 0.00793966 Cl- + 0.34746 L-Leucine + 0.0181025 dATP + 0.00793966 Putrescine + 0.0819482 L-Histidine + 0.161028 L-Proline + 0.148326 L-Asparagine + 0.00793966 Co2+ + 0.307716 L-Valine + 0.186842 L-Threonine + 0.00793966 Calomide + 0.00793966 10-Formyltetrahydrofolate + 0.00793966 K+ + 0.00793966 Riboflavin + 0.00877573 dGTP + 0.00793966 Mg + 0.00793966 Spermidine + 0.270429 L-Isoleucine + 0.00793966 5-Methyltetrahydrofolate + 0.00877573 dCTP + 0.0181025 TTP + 0.00793966 Siroheme + 0.00180606 Bactoprenyl diphosphate + 0.00793966 Fe2+ + 0.00793966 fe3 + 0.00180606 tcam + 0.00793966 ACP + 0.00793966 2-Demethylmenaquinone 8 + 0.00793966 Menaquinone 8 + 0.00858713 phosphatidylethanolamine dioctadecanoyl + 0.00858713 Phosphatidylglycerol dioctadecanoyl + 0.00793966 Ubiquinone-8 + 0.00180606 Peptidoglycan polymer (n subunits) + 0.00180606 glycerol teichoic acid (n=45), linked, unsubstituted + 0.00180606 glycerol teichoic acid (n=45), linked, D-ala substituted + 0.00180606 glycerol teichoic acid (n=45), linked, glucose substituted + 0.00858713 Diisoheptadecanoylphosphatidylethanolamine + 0.00858713 Dianteisoheptadecanoylphosphatidylethanolamine + 0.00858713 Diisoheptadecanoylphosphatidylglycerol + 0.00858713 Dianteisoheptadecanoylphosphatidylglycerol + 0.00180606 Stearoyllipoteichoic acid (n=24), linked, unsubstituted + 0.00180606 Isoheptadecanoyllipoteichoic acid (n=24), linked, unsubstituted + 0.00180606 Anteisoheptadecanoyllipoteichoic acid (n=24), linked, unsubstituted + 0.00180606 Stearoyllipoteichoic acid (n=24), linked, glucose substituted + 0.00180606 Isoheptadecanoyllipoteichoic acid (n=24), linked, glucose substituted + 0.00180606 Anteisoheptadecanoyllipoteichoic acid (n=24), linked, glucose substituted + 0.00180606 Stearoyllipoteichoic acid (n=24), linked, N-acetyl-D-glucosamine + 0.00180606 Isoheptadecanoyllipoteichoic acid (n=24), linked, N-acetyl-D-glucosamine + 0.00180606 Anteisoheptadecanoyllipoteichoic acid (n=24), linked, N-acetyl-D-glucosamine + 0.00180606 Stearoyllipoteichoic acid (n=24), linked, D-alanine substituted + 0.00180606 Isoheptadecanoyllipoteichoic acid (n=24), linked, D-alanine substituted + 0.00180606 Anteisoheptadecanoyllipoteichoic acid (n=24), linked, D-alanine substituted + 0.00858713 Stearoylcardiolipin (B. subtilis) + 0.00858713 Isoheptadecanoylcardiolipin (B. subtilis) + 0.00858713 Anteisoheptadecanoylcardiolipin (B. subtilis) + Protein biosynthesis + DNA replication + RNA transcription => 45.354 H2O + 41.257 ADP + 41.2491 Phosphate + 0.184903 PPi + 0.00793966 Dimethylbenzimidazole + 0.00793966 Cobinamide + Biomass + 0.00793966 apo-ACP + 0.00722423 Peptidoglycan polymer (n-1 subunits)